A KEGG organism pathway
Organism: Moraxella bovoculi (Prokaryotes > Bacteria > other Gammaproteobacteria > Moraxella) (part 2 of 5)
Derived from the reference map by orthology, which does not show that the pathway is active here.

Reaction sequence 12:
(4) dUMP <=> dTMP. dUMP + 5,10-Methylenetetrahydrofolate <=> Dihydrofolate + dTMP (R02101, EC 2.1.1.45). Catalysed by thymidylate synthase: AAX09_01650. Alternatively: 5,10-Methylenetetrahydrofolate + dUMP + NADPH + H+ <=> Tetrahydrofolate + dTMP + NADP+ (R06613, EC 2.1.1.148). Catalysed by thymidylate synthase (FAD): AAX09_07615.
(5) dTMP <=> dTDP. ATP + dTMP <=> ADP + dTDP (R02094, EC 2.7.4.9). Catalysed by dTMP kinase: AAX09_09405.
(6) dTDP <=> dTTP. ATP + dTDP <=> ADP + dTTP (R02093, EC 2.7.4.6). Catalysed by nucleoside-diphosphate kinase: AAX09_05985.

Reaction sequence 13:
(1) D-Fructose 6-phosphate <=> D-Glucosamine 6-phosphate. L-Glutamine + D-Fructose 6-phosphate <=> L-Glutamate + D-Glucosamine 6-phosphate (R00768, EC 2.6.1.16). Catalysed by glutamine---fructose-6-phosphate transaminase (isomerizing): AAX09_09530.
(2) D-Glucosamine 6-phosphate <=> alpha-D-Glucosamine 1-phosphate. alpha-D-Glucosamine 1-phosphate <=> D-Glucosamine 6-phosphate (R02060, EC 5.4.2.10). Catalysed by phosphoglucosamine mutase: glmM (AAX09_06425).
(3) alpha-D-Glucosamine 1-phosphate <=> N-Acetyl-alpha-D-glucosamine 1-phosphate. Acetyl-CoA + alpha-D-Glucosamine 1-phosphate <=> CoA + N-Acetyl-alpha-D-glucosamine 1-phosphate (R05332, EC 2.3.1.157). Catalysed by bifunctional UDP-N-acetylglucosamine pyrophosphorylase / glucosamine-1-phosphate N-acetyltransferase: glmU (AAX09_00755).
(4) N-Acetyl-alpha-D-glucosamine 1-phosphate <=> UDP-N-acetyl-alpha-D-glucosamine. UTP + N-Acetyl-alpha-D-glucosamine 1-phosphate <=> Diphosphate + UDP-N-acetyl-alpha-D-glucosamine (R00416, EC 2.7.7.23). Catalysed by bifunctional UDP-N-acetylglucosamine pyrophosphorylase / glucosamine-1-phosphate N-acetyltransferase: glmU.
(5) UDP-N-acetyl-alpha-D-glucosamine <=> UDP-N-acetyl-3-(1-carboxyvinyl)-D-glucosamine. Phosphoenolpyruvate + UDP-N-acetyl-alpha-D-glucosamine <=> UDP-N-acetyl-3-(1-carboxyvinyl)-D-glucosamine + Orthophosphate (R00660, EC 2.5.1.7). Catalysed by UDP-N-acetylglucosamine 1-carboxyvinyltransferase: AAX09_00945.
(6) UDP-N-acetyl-3-(1-carboxyvinyl)-D-glucosamine <=> UDP-N-acetylmuramate. UDP-N-acetylmuramate + NAD+ <=> UDP-N-acetyl-3-(1-carboxyvinyl)-D-glucosamine + NADH + H+ (R03191, EC 1.3.1.98). Catalysed by UDP-N-acetylmuramate dehydrogenase: AAX09_02860. Alternatively: UDP-N-acetylmuramate + NADP+ <=> UDP-N-acetyl-3-(1-carboxyvinyl)-D-glucosamine + NADPH + H+ (R03192, EC 1.3.1.98). Catalysed by UDP-N-acetylmuramate dehydrogenase: AAX09_02860.

Reaction sequence 14:
(1) Chorismate <=> Anthranilate. Chorismate + Ammonia <=> Anthranilate + Pyruvate + H2O (R00985, EC 4.1.3.27). Catalysed by anthranilate synthase component I: AAX09_08645; anthranilate synthase component II: AAX09_05540. Alternatively: Chorismate + L-Glutamine <=> Anthranilate + Pyruvate + L-Glutamate (R00986, EC 4.1.3.27). Catalysed by anthranilate synthase component I: AAX09_08645; anthranilate synthase component II: AAX09_05540.
(2) Anthranilate <=> N-(5-Phospho-D-ribosyl)anthranilate. N-(5-Phospho-D-ribosyl)anthranilate + Diphosphate <=> Anthranilate + 5-Phospho-alpha-D-ribose 1-diphosphate (R01073, EC 2.4.2.18). Catalysed by anthranilate phosphoribosyltransferase: trpD (AAX09_05545).
(3) N-(5-Phospho-D-ribosyl)anthranilate <=> 1-(2-Carboxyphenylamino)-1-deoxy-D-ribulose 5-phosphate (R03509, EC 5.3.1.24). Catalysed by phosphoribosylanthranilate isomerase: AAX09_06755.
(4) 1-(2-Carboxyphenylamino)-1-deoxy-D-ribulose 5-phosphate <=> Indoleglycerol phosphate. 1-(2-Carboxyphenylamino)-1-deoxy-D-ribulose 5-phosphate <=> Indoleglycerol phosphate + CO2 + H2O (R03508, EC 4.1.1.48). Catalysed by indole-3-glycerol phosphate synthase: trpC (AAX09_05550).
(5) Indoleglycerol phosphate <=> L-Tryptophan. L-Serine + Indoleglycerol phosphate <=> L-Tryptophan + D-Glyceraldehyde 3-phosphate + H2O (R02722, EC 4.2.1.20). Catalysed by tryptophan synthase alpha chain: AAX09_06730; tryptophan synthase beta chain: AAX09_06745.

Reaction sequence 15:
(1) Acetyl-CoA + Oxaloacetate <=> Citrate. Reaction R00351 (gltA, AAX09_07185), as in step 1 of reaction sequence 2.
(2) Citrate <=> cis-Aconitate. Reaction R01325 (AAX09_02220), as in step 2 of reaction sequence 2.
(3) cis-Aconitate <=> Isocitrate. Reaction R01900 (AAX09_02220), as in step 2 of reaction sequence 2.
(4) Isocitrate <=> Glyoxylate. Isocitrate <=> Succinate + Glyoxylate (R00479, EC 4.1.3.1). Catalysed by isocitrate/methylisocitrate lyase: AAX09_01160.
(5) Acetyl-CoA + Glyoxylate <=> (S)-Malate. (S)-Malate + CoA <=> Acetyl-CoA + H2O + Glyoxylate (R00472, EC 2.3.3.9). Catalysed by malate synthase: AAX09_01165.
(6) (S)-Malate <=> Oxaloacetate. Reaction R00342 (AAX09_02585), as in step 10 of reaction sequence 2.

Reaction sequence 16:
(1) L-Aspartate <=> 4-Phospho-L-aspartate. Reaction R00480 (AAX09_03675), as in step 1 of reaction sequence 5.
(2) 4-Phospho-L-aspartate <=> L-Aspartate 4-semialdehyde. Reaction R02291 (AAX09_05590), as in step 2 of reaction sequence 5.
(3) L-Aspartate 4-semialdehyde <=> L-Homoserine. L-Homoserine + NAD+ <=> L-Aspartate 4-semialdehyde + NADH + H+ (R01773, EC 1.1.1.3). Catalysed by homoserine dehydrogenase: AAX09_02595. Alternatively: L-Homoserine + NADP+ <=> L-Aspartate 4-semialdehyde + NADPH + H+ (R01775, EC 1.1.1.3). Catalysed by homoserine dehydrogenase: AAX09_02595.
(4) L-Homoserine <=> O-Phospho-L-homoserine. ATP + L-Homoserine <=> ADP + O-Phospho-L-homoserine (R01771, EC 2.7.1.39). Catalysed by homoserine kinase type II: AAX09_00800.
(5) O-Phospho-L-homoserine <=> L-Threonine. O-Phospho-L-homoserine + H2O <=> L-Threonine + Orthophosphate (R01466, EC 4.2.3.1). Catalysed by threonine synthase: AAX09_10200.

Reaction sequence 17:
(1) L-Glutamate <=> N-Acetyl-L-glutamate. Acetyl-CoA + L-Glutamate <=> CoA + N-Acetyl-L-glutamate (R00259, EC 2.3.1.1). Catalysed by glutamate N-acetyltransferase / amino-acid N-acetyltransferase: argJ (AAX09_04845); amino-acid N-acetyltransferase: AAX09_09195.
(2) N-Acetyl-L-glutamate <=> N-Acetyl-L-glutamate 5-phosphate. ATP + N-Acetyl-L-glutamate <=> ADP + N-Acetyl-L-glutamate 5-phosphate (R02649, EC 2.7.2.8). Catalysed by acetylglutamate kinase: AAX09_03045.
(3) N-Acetyl-L-glutamate 5-phosphate <=> N-Acetyl-L-glutamate 5-semialdehyde. N-Acetyl-L-glutamate 5-semialdehyde + Orthophosphate + NADP+ <=> N-Acetyl-L-glutamate 5-phosphate + NADPH + H+ (R03443, EC 1.2.1.38). Catalysed by N-acetyl-gamma-glutamyl-phosphate reductase: AAX09_05385.
(4) N-Acetyl-L-glutamate 5-semialdehyde <=> N-Acetylornithine. N-Acetylornithine + 2-Oxoglutarate <=> N-Acetyl-L-glutamate 5-semialdehyde + L-Glutamate (R02283, EC 2.6.1.11). Catalysed by acetylornithine/N-succinyldiaminopimelate aminotransferase: AAX09_04910.
(5) N-Acetylornithine <=> L-Ornithine. N-Acetylornithine + L-Glutamate <=> L-Ornithine + N-Acetyl-L-glutamate (R02282, EC 2.3.1.35). Catalysed by glutamate N-acetyltransferase / amino-acid N-acetyltransferase: argJ.

Reaction sequence 18:
(1) IMP <=> Xanthosine 5'-phosphate. IMP + NAD+ + H2O <=> Xanthosine 5'-phosphate + NADH + H+ (R01130, EC 1.1.1.205). Catalysed by IMP dehydrogenase: AAX09_02605.
(2) Xanthosine 5'-phosphate <=> GMP. ATP + Xanthosine 5'-phosphate + Ammonia <=> AMP + Diphosphate + GMP (R01230, EC 6.3.5.2). Catalysed by GMP synthase (glutamine-hydrolysing): guaA (AAX09_00025). Alternatively: ATP + Xanthosine 5'-phosphate + L-Glutamine + H2O <=> AMP + Diphosphate + GMP + L-Glutamate (R01231, EC 6.3.5.2). Catalysed by GMP synthase (glutamine-hydrolysing): guaA.
(3) GMP <=> GDP. ATP + GMP <=> ADP + GDP (R00332, EC 2.7.4.8). Catalysed by guanylate kinase: AAX09_02315.
(4) GDP <=> GTP. ATP + GDP <=> ADP + GTP (R00330, EC 2.7.4.6). Catalysed by nucleoside-diphosphate kinase: AAX09_05985.

Reaction sequence 19:
(1) UMP <=> UDP. ATP + UMP <=> ADP + UDP (R00158, EC 2.7.4.22). Catalysed by uridylate kinase: AAX09_03475.
(2) UDP <=> UTP. ATP + UDP <=> ADP + UTP (R00156, EC 2.7.4.6). Catalysed by nucleoside-diphosphate kinase: AAX09_05985.
(3) UTP <=> CTP. ATP + UTP + Ammonia <=> ADP + Orthophosphate + CTP (R00571, EC 6.3.4.2). Catalysed by CTP synthase: pyrG (AAX09_06600). Alternatively: ATP + UTP + L-Glutamine + H2O <=> ADP + Orthophosphate + CTP + L-Glutamate (R00573, EC 6.3.4.2). Catalysed by CTP synthase: pyrG.
(4) CTP <=> CDP. ATP + CDP <=> ADP + CTP (R00570, EC 2.7.4.6). Catalysed by nucleoside-diphosphate kinase: AAX09_05985.

Reaction sequence 20:
(1) D-Fructose 6-phosphate + D-Glyceraldehyde 3-phosphate <=> D-Erythrose 4-phosphate + D-Xylulose 5-phosphate (R01067, EC 2.2.1.1). Catalysed by transketolase: AAX09_06785.
(2) D-Erythrose 4-phosphate + D-Fructose 6-phosphate <=> Sedoheptulose 7-phosphate + D-Glyceraldehyde 3-phosphate. Sedoheptulose 7-phosphate + D-Glyceraldehyde 3-phosphate <=> D-Erythrose 4-phosphate + D-Fructose 6-phosphate (R08575, EC 2.2.1.2). Catalysed by transaldolase: AAX09_04255.
(3) Sedoheptulose 7-phosphate + D-Glyceraldehyde 3-phosphate <=> D-Ribose 5-phosphate + D-Xylulose 5-phosphate (R01641, EC 2.2.1.1). Catalysed by transketolase: AAX09_06785.
(4) D-Xylulose 5-phosphate <=> D-Ribulose 5-phosphate. D-Ribulose 5-phosphate <=> D-Xylulose 5-phosphate (R01529, EC 5.1.3.1). Catalysed by ribulose-phosphate 3-epimerase: AAX09_04310.
(5) D-Ribulose 5-phosphate <=> D-Ribose 5-phosphate. D-Ribose 5-phosphate <=> D-Ribulose 5-phosphate (R01056, EC 5.3.1.6). Catalysed by ribose 5-phosphate isomerase A: AAX09_04930.

Reaction sequence 21:
(1) Pantothenate <=> D-4'-Phosphopantothenate. ATP + Pantothenate <=> ADP + D-4'-Phosphopantothenate (R03018, EC 2.7.1.33). Catalysed by type III pantothenate kinase: AAX09_01675.
(2) D-4'-Phosphopantothenate <=> (R)-4'-Phosphopantothenoyl-L-cysteine. CTP + D-4'-Phosphopantothenate + L-Cysteine <=> CMP + Diphosphate + (R)-4'-Phosphopantothenoyl-L-cysteine (R04231, EC 6.3.2.5). Catalysed by phosphopantothenoylcysteine decarboxylase / phosphopantothenate---cysteine ligase: AAX09_07075.
(3) (R)-4'-Phosphopantothenoyl-L-cysteine <=> Pantetheine 4'-phosphate. (R)-4'-Phosphopantothenoyl-L-cysteine <=> Pantetheine 4'-phosphate + CO2 (R03269, EC 4.1.1.36). Catalysed by phosphopantothenoylcysteine decarboxylase / phosphopantothenate---cysteine ligase: AAX09_07075.
(4) Pantetheine 4'-phosphate <=> Dephospho-CoA. ATP + Pantetheine 4'-phosphate <=> Diphosphate + Dephospho-CoA (R03035, EC 2.7.7.3). Catalysed by pantetheine-phosphate adenylyltransferase: AAX09_00615.
(5) Dephospho-CoA <=> CoA. ATP + Dephospho-CoA <=> ADP + CoA (R00130, EC 2.7.1.24). Catalysed by dephospho-CoA kinase: AAX09_09155.

Reaction sequence 22:
(1) Pimeloyl-[acyl-carrier protein] <=> 8-Amino-7-oxononanoate. Pimeloyl-[acyl-carrier protein] + L-Alanine <=> 8-Amino-7-oxononanoate + Acyl-carrier protein + CO2 (R10124, EC 2.3.1.47). Catalysed by 8-amino-7-oxononanoate synthase: AAX09_00815.
(2) New starting compound: Pimeloyl-CoA <=> 8-Amino-7-oxononanoate. Pimeloyl-CoA + L-Alanine <=> 8-Amino-7-oxononanoate + CoA + CO2 (R03210, EC 2.3.1.47). Catalysed by 8-amino-7-oxononanoate synthase: AAX09_00815.
(3) 8-Amino-7-oxononanoate <=> 7,8-Diaminononanoate. S-Adenosyl-L-methionine + 8-Amino-7-oxononanoate <=> S-Adenosyl-4-methylthio-2-oxobutanoate + 7,8-Diaminononanoate (R03231, EC 2.6.1.62). Catalysed by adenosylmethionine---8-amino-7-oxononanoate aminotransferase: AAX09_08440.
(4) 7,8-Diaminononanoate <=> Dethiobiotin. ATP + 7,8-Diaminononanoate + CO2 <=> ADP + Orthophosphate + Dethiobiotin (R03182, EC 6.3.3.3). Catalysed by dethiobiotin synthetase: AAX09_08445.
(5) Dethiobiotin <=> Biotin. Dethiobiotin + Sulfur donor + 2 S-Adenosyl-L-methionine + 2 e- + 2 H+ <=> Biotin + 2 L-Methionine + 2 5'-Deoxyadenosine (R01078, EC 2.8.1.6). Catalysed by biotin synthase: AAX09_07035.

Reaction sequence 23:
(1) GTP <=> (8S)-3',8-Cyclo-7,8-dihydroguanosine 5'-triphosphate. GTP + S-Adenosyl-L-methionine + Reduced acceptor <=> (8S)-3',8-Cyclo-7,8-dihydroguanosine 5'-triphosphate + 5'-Deoxyadenosine + L-Methionine + Acceptor (R09394, EC 4.1.99.22). Catalysed by GTP 3',8-cyclase: AAX09_01305.
(2) (8S)-3',8-Cyclo-7,8-dihydroguanosine 5'-triphosphate <=> Precursor Z. (8S)-3',8-Cyclo-7,8-dihydroguanosine 5'-triphosphate + H2O <=> Precursor Z + Diphosphate (R11372, EC 4.6.1.17). Catalysed by cyclic pyranopterin monophosphate synthase: AAX09_01325.
(3) Precursor Z <=> Molybdopterin. Precursor Z + 2 Thiocarboxy-[sulfur-carrier protein] <=> Molybdopterin + 2 Sulfur-carrier protein (R09395, EC 2.8.1.12). Catalysed by molybdopterin synthase catalytic subunit: AAX09_01335.
(4) Molybdopterin <=> Adenylated molybdopterin. ATP + Molybdopterin <=> Diphosphate + Adenylated molybdopterin (R09726, EC 2.7.7.75). Catalysed by molybdopterin adenylyltransferase: AAX09_01315.
(5) Adenylated molybdopterin <=> Molybdoenzyme molybdenum cofactor. Adenylated molybdopterin + Molybdate <=> Molybdoenzyme molybdenum cofactor + AMP + H2O (R09735, EC 2.10.1.1). Catalysed by molybdopterin molybdotransferase: AAX09_08360.

Reaction sequence 24:
(1) IMP <=> N6-(1,2-Dicarboxyethyl)-AMP. GTP + IMP + L-Aspartate <=> GDP + Orthophosphate + N6-(1,2-Dicarboxyethyl)-AMP (R01135, EC 6.3.4.4). Catalysed by adenylosuccinate synthase: AAX09_05660.
(2) N6-(1,2-Dicarboxyethyl)-AMP <=> AMP. N6-(1,2-Dicarboxyethyl)-AMP <=> Fumarate + AMP (R01083, EC 4.3.2.2). Catalysed by adenylosuccinate lyase: AAX09_03695.
(3) AMP <=> ADP. ATP + AMP <=> 2 ADP (R00127, EC 2.7.4.3). Catalysed by adenylate kinase: AAX09_03205.
(4) ADP <=> ATP. ATP + NDP <=> ADP + Nucleoside triphosphate (R00331, EC 2.7.4.6). Catalysed by nucleoside-diphosphate kinase: AAX09_05985.

Reaction sequence 25:
(1) D-Ribulose 5-phosphate <=> D-Arabinose 5-phosphate. D-Arabinose 5-phosphate <=> D-Ribulose 5-phosphate (R01530, EC 5.3.1.13). Catalysed by arabinose-5-phosphate isomerase: AAX09_05315.
(2) D-Arabinose 5-phosphate <=> 3-Deoxy-D-manno-octulosonate 8-phosphate. 3-Deoxy-D-manno-octulosonate 8-phosphate + Orthophosphate <=> Phosphoenolpyruvate + D-Arabinose 5-phosphate + H2O (R03254, EC 2.5.1.55). Catalysed by 2-dehydro-3-deoxyphosphooctonate aldolase (KDO 8-P synthase): AAX09_06595.
(3) 3-Deoxy-D-manno-octulosonate 8-phosphate <=> 3-Deoxy-D-manno-octulosonate. 3-Deoxy-D-manno-octulosonate 8-phosphate + H2O <=> 3-Deoxy-D-manno-octulosonate + Orthophosphate (R03350, EC 3.1.3.45). Catalysed by 3-deoxy-D-manno-octulosonate 8-phosphate phosphatase (KDO 8-P phosphatase): AAX09_05310.
(4) 3-Deoxy-D-manno-octulosonate <=> CMP-3-deoxy-D-manno-octulosonate. CTP + 3-Deoxy-D-manno-octulosonate <=> Diphosphate + CMP-3-deoxy-D-manno-octulosonate (R03351, EC 2.7.7.38). Catalysed by 3-deoxy-manno-octulosonate cytidylyltransferase (CMP-KDO synthetase): AAX09_05695.

Reaction sequence 26:
(1) Glycine + Lipoylprotein <=> [Protein]-S8-aminomethyldihydrolipoyllysine + CO2 (R03425, EC 1.4.4.2). Catalysed by glycine cleavage system P protein (glycine dehydrogenase): AAX09_03310.
(2) [Protein]-S8-aminomethyldihydrolipoyllysine + Tetrahydrofolate <=> Dihydrolipoylprotein + 5,10-Methylenetetrahydrofolate + Ammonia (R04125, EC 2.1.2.10). Catalysed by glycine cleavage system T protein (aminomethyltransferase): AAX09_03335.
(3) Dihydrolipoylprotein <=> Lipoylprotein. Dihydrolipoylprotein + NAD+ <=> Lipoylprotein + NADH + H+ (R03815, EC 1.8.1.4). Catalysed by dihydrolipoyl dehydrogenase: AAX09_00365.
(4) From the substrate of step 2: Glycine + Tetrahydrofolate <=> Ammonia + 5,10-Methylenetetrahydrofolate. Glycine + Tetrahydrofolate + NAD+ <=> 5,10-Methylenetetrahydrofolate + Ammonia + CO2 + NADH + H+ (R01221, EC 1.4.1.27). Catalysed by glycine cleavage system P protein (glycine dehydrogenase): AAX09_03310; dihydrolipoyl dehydrogenase: AAX09_00365; glycine cleavage system T protein (aminomethyltransferase): AAX09_03335; glycine cleavage system H protein: AAX09_03315, AAX09_03325.

Reaction sequence 27:
(1) 3-Methyl-2-oxobutanoic acid + Acetyl-CoA <=> alpha-Isopropylmalate. alpha-Isopropylmalate + CoA <=> Acetyl-CoA + 3-Methyl-2-oxobutanoic acid + H2O (R01213, EC 2.3.3.13). Catalysed by 2-isopropylmalate synthase: AAX09_04075.
(2) alpha-Isopropylmalate => (2R,3S)-3-Isopropylmalate. alpha-Isopropylmalate <=> 2-Isopropylmaleate + H2O (R03968, EC 4.2.1.33). Catalysed by 3-isopropylmalate/(R)-2-methylmalate dehydratase large subunit: AAX09_04390; 3-isopropylmalate/(R)-2-methylmalate dehydratase small subunit: AAX09_04395. Then: (2R,3S)-3-Isopropylmalate <=> 2-Isopropylmaleate + H2O (R04001, EC 4.2.1.33). Catalysed by 3-isopropylmalate/(R)-2-methylmalate dehydratase large subunit: AAX09_04390; 3-isopropylmalate/(R)-2-methylmalate dehydratase small subunit: AAX09_04395.
(3) (2R,3S)-3-Isopropylmalate <=> 4-Methyl-2-oxopentanoate. (2R,3S)-3-Isopropylmalate + NAD+ <=> (2S)-2-Isopropyl-3-oxosuccinate + NADH + H+ (R04426, EC 1.1.1.85). Catalysed by 3-isopropylmalate dehydrogenase: AAX09_04400. Then: 4-Methyl-2-oxopentanoate + CO2 <=> (2S)-2-Isopropyl-3-oxosuccinate (R01652). Non-enzymatic.

Reaction sequence 28:
(1) Octanoyl-[acp] <=> [Lipoyl-carrier protein E2]-N6-octanoyl-L-lysine. Octanoyl-[acp] + Lipoyl-carrier protein E2 <=> [Lipoyl-carrier protein E2]-N6-octanoyl-L-lysine + Acyl-carrier protein (R12427, EC 2.3.1.181). Catalysed by lipoyl(octanoyl) transferase: AAX09_03440.
(2) [Lipoyl-carrier protein E2]-N6-octanoyl-L-lysine <=> Enzyme N6-(dihydrolipoyl)lysine. [Lipoyl-carrier protein E2]-N6-octanoyl-L-lysine + [Fe-S] cluster scaffold protein carrying a [4Fe-4S]2+ cluster + 2 S-Adenosyl-L-methionine + 2 Reduced [2Fe-2S] ferredoxin + 8 H+ <=> Enzyme N6-(dihydrolipoyl)lysine + [Fe-S] cluster scaffold protein + 2 Hydrogen sulfide + 4 Fe2+ + 2 L-Methionine + 2 5'-Deoxyadenosine + 2 Oxidized [2Fe-2S] ferredoxin (R12423, EC 2.8.1.8). Catalysed by lipoyl synthase: AAX09_02115.
(3) From the substrate of step 1: Octanoyl-[acp] <=> [Glycine cleavage system H]-N6-octanoyl-L-lysine. Octanoyl-[acp] + Glycine cleavage system H <=> [Glycine cleavage system H]-N6-octanoyl-L-lysine + Acyl-carrier protein (R12428, EC 2.3.1.181). Catalysed by lipoyl(octanoyl) transferase: AAX09_03440.
(4) [Glycine cleavage system H]-N6-octanoyl-L-lysine <=> Dihydrolipoylprotein. [Glycine cleavage system H]-N6-octanoyl-L-lysine + [Fe-S] cluster scaffold protein carrying a [4Fe-4S]2+ cluster + 2 S-Adenosyl-L-methionine + 2 Reduced [2Fe-2S] ferredoxin + 8 H+ <=> Dihydrolipoylprotein + [Fe-S] cluster scaffold protein + 2 Hydrogen sulfide + 4 Fe2+ + 2 L-Methionine + 2 5'-Deoxyadenosine + 2 Oxidized [2Fe-2S] ferredoxin (R12424, EC 2.8.1.8). Catalysed by lipoyl synthase: AAX09_02115.

Reaction sequence 29:
(1) 1,6-Anhydro-N-acetyl-beta-muramate <=> N-Acetylmuramic acid 6-phosphate. ATP + 1,6-Anhydro-N-acetyl-beta-muramate + H2O <=> ADP + N-Acetylmuramic acid 6-phosphate (R12755, EC 2.7.1.170). Catalysed by anhydro-N-acetylmuramic acid kinase: AAX09_00085.
(2) N-Acetylmuramic acid 6-phosphate <=> N-Acetylmuramate. N-Acetylmuramic acid 6-phosphate + H2O <=> N-Acetylmuramate + Orthophosphate (R11785, EC 3.1.3.105). Catalysed by N-acetyl-D-muramate 6-phosphate phosphatase: AAX09_09595.
(3) N-Acetylmuramate <=> N-Acetylmuramic acid alpha-1-phosphate. N-Acetylmuramate + ATP <=> N-Acetylmuramic acid alpha-1-phosphate + ADP (R11024, EC 2.7.1.221). Catalysed by N-acetylmuramate 1-kinase: AAX09_03100.
(4) N-Acetylmuramic acid alpha-1-phosphate <=> UDP-N-acetylmuramate. N-Acetylmuramic acid alpha-1-phosphate + UTP <=> UDP-N-acetylmuramate + Diphosphate (R11025, EC 2.7.7.99). Catalysed by N-acetyl-alpha-D-muramate 1-phosphate uridylyltransferase: AAX09_03105.

Reaction sequence 30:
(1) 3-Phospho-D-glycerate <=> 3-Phosphonooxypyruvate. 3-Phospho-D-glycerate + NAD+ <=> 3-Phosphonooxypyruvate + NADH + H+ (R01513, EC 1.1.1.95). Catalysed by D-3-phosphoglycerate dehydrogenase / 2-oxoglutarate reductase: AAX09_08560.
(2) 3-Phosphonooxypyruvate <=> O-Phospho-L-serine. O-Phospho-L-serine + 2-Oxoglutarate <=> 3-Phosphonooxypyruvate + L-Glutamate (R04173, EC 2.6.1.52). Catalysed by phosphoserine aminotransferase: AAX09_04450.
(3) O-Phospho-L-serine <=> L-Serine. O-Phospho-L-serine + H2O <=> L-Serine + Orthophosphate (R00582, EC 3.1.3.3). Catalysed by phosphoserine phosphatase: AAX09_07025.

Reaction sequence 31:
(1) Chorismate <=> Prephenate (R01715, EC 5.4.99.5). Catalysed by chorismate mutase / prephenate dehydratase: AAX09_04260.
(2) Prephenate <=> Phenylpyruvate. Prephenate <=> Phenylpyruvate + H2O + CO2 (R01373, EC 4.2.1.51). Catalysed by chorismate mutase / prephenate dehydratase: AAX09_04260.
(3) Phenylpyruvate <=> L-Phenylalanine. L-Phenylalanine + 2-Oxoglutarate <=> Phenylpyruvate + L-Glutamate (R00694, EC 2.6.1.57, 2.6.1.9). Catalysed by histidinol-phosphate aminotransferase: AAX09_00960; aromatic-amino-acid transaminase: AAX09_00235.

Reaction sequence 32:
(1) Chorismate <=> Prephenate. Reaction R01715 (AAX09_04260), as in step 1 of reaction sequence 31.
(2) Prephenate <=> L-Arogenate. Oxaloacetate + L-Arogenate <=> L-Aspartate + Prephenate (R01731, EC 2.6.1.57). Catalysed by aromatic-amino-acid transaminase: AAX09_00235.
(3) L-Arogenate <=> L-Tyrosine. L-Arogenate + NAD+ <=> L-Tyrosine + CO2 + NADH + H+ (R00732, EC 1.3.1.43). Catalysed by cyclohexadieny/prephenate dehydrogenase / 3-phosphoshikimate 1-carboxyvinyltransferase: AAX09_04265.

Reaction sequence 33:
(1) L-Glutamate <=> L-Glutamyl 5-phosphate. ATP + L-Glutamate <=> ADP + L-Glutamyl 5-phosphate (R00239, EC 2.7.2.11). Catalysed by glutamate 5-kinase: AAX09_03410.
(2) L-Glutamyl 5-phosphate <=> L-Glutamate 5-semialdehyde. L-Glutamate 5-semialdehyde + Orthophosphate + NADP+ <=> L-Glutamyl 5-phosphate + NADPH + H+ (R03313, EC 1.2.1.41). Catalysed by glutamate-5-semialdehyde dehydrogenase: AAX09_09440.
(3) L-Glutamate 5-semialdehyde <=> (S)-1-Pyrroline-5-carboxylate. L-Glutamate 5-semialdehyde <=> (S)-1-Pyrroline-5-carboxylate + H2O (R03314). Non-enzymatic.
(4) (S)-1-Pyrroline-5-carboxylate <=> L-Proline. L-Proline + NADP+ <=> (S)-1-Pyrroline-5-carboxylate + NADPH + H+ (R01251, EC 1.5.1.2). Catalysed by pyrroline-5-carboxylate reductase: AAX09_00995.

Reaction sequence 34:
(1) Choline <=> Betaine aldehyde. Choline + Acceptor <=> Betaine aldehyde + Reduced acceptor (R01025, EC 1.1.99.1). Catalysed by choline dehydrogenase: AAX09_05025.
(2) Betaine aldehyde <=> Betaine. Betaine aldehyde + NAD+ + H2O <=> Betaine + NADH + 2 H+ (R02565, EC 1.2.1.8). Catalysed by betaine-aldehyde dehydrogenase: AAX09_05030. Alternatively: Betaine aldehyde + NADP+ + H2O <=> Betaine + NADPH + 2 H+ (R02566, EC 1.2.1.8). Catalysed by betaine-aldehyde dehydrogenase: AAX09_05030.

Reaction sequence 35:
(1) Phosphatidate <=> CDP-diacylglycerol. CTP + Phosphatidate <=> Diphosphate + CDP-diacylglycerol (R01799, EC 2.7.7.41). Catalysed by phosphatidate cytidylyltransferase: AAX09_03490.
(2) CDP-diacylglycerol <=> Phosphatidylserine. CDP-diacylglycerol + L-Serine <=> CMP + Phosphatidylserine (R01800, EC 2.7.8.8). Catalysed by CDP-diacylglycerol---serine O-phosphatidyltransferase: AAX09_07805.
(3) Phosphatidylserine <=> Phosphatidylethanolamine. Phosphatidylserine <=> Phosphatidylethanolamine + CO2 (R02055, EC 4.1.1.65). Catalysed by phosphatidylserine decarboxylase: AAX09_08800.

Reaction sequence 36:
(1) Carbamoyl phosphate + L-Ornithine <=> L-Citrulline. Carbamoyl phosphate + L-Ornithine <=> Orthophosphate + L-Citrulline (R01398, EC 2.1.3.3). Catalysed by ornithine carbamoyltransferase: AAX09_05065.
(2) L-Citrulline + L-Aspartate <=> N-(L-Arginino)succinate. ATP + L-Citrulline + L-Aspartate <=> AMP + Diphosphate + N-(L-Arginino)succinate (R01954, EC 6.3.4.5). Catalysed by argininosuccinate synthase: AAX09_02695.
(3) N-(L-Arginino)succinate <=> L-Arginine + Fumarate. N-(L-Arginino)succinate <=> Fumarate + L-Arginine (R01086, EC 4.3.2.1). Catalysed by argininosuccinate lyase: AAX09_09795.

Reaction sequence 37:
(1) L-Serine <=> O-Acetyl-L-serine. L-Serine + Acetyl-CoA <=> O-Acetyl-L-serine + CoA (R00586, EC 2.3.1.30). Catalysed by serine O-acetyltransferase: AAX09_03620.
(2) O-Acetyl-L-serine + Hydrogen sulfide <=> L-Cysteine. O-Acetyl-L-serine + Hydrogen sulfide <=> L-Cysteine + Acetate (R00897, EC 2.5.1.47). Catalysed by cysteine synthase: AAX09_09650.

Reaction sequence 38:
(1) L-Glutamate <=> gamma-L-Glutamyl-L-cysteine. ATP + L-Glutamate + L-Cysteine <=> ADP + Orthophosphate + gamma-L-Glutamyl-L-cysteine (R00894, EC 6.3.2.2). Catalysed by glutamate---cysteine ligase: AAX09_09770.
(2) gamma-L-Glutamyl-L-cysteine <=> Glutathione. ATP + gamma-L-Glutamyl-L-cysteine + Glycine <=> ADP + Orthophosphate + Glutathione (R00497, EC 6.3.2.3). Catalysed by glutathione synthase: AAX09_01920.

Reaction sequence 39:
(1) Acetyl-CoA <=> Acetyl phosphate. Acetyl-CoA + Orthophosphate <=> CoA + Acetyl phosphate (R00230, EC 2.3.1.8). Catalysed by phosphate acetyltransferase: AAX09_07885.
(2) Acetyl phosphate <=> Acetate. ATP + Acetate <=> ADP + Acetyl phosphate (R00315, EC 2.7.2.1). Catalysed by acetate kinase: AAX09_07890.

Reaction sequence 40:
(1) L-Proline <=> (S)-1-Pyrroline-5-carboxylate. L-Proline + Quinone <=> (S)-1-Pyrroline-5-carboxylate + Hydroquinone (R01253, EC 1.5.5.2). Catalysed by RHH-type transcriptional regulator, proline utilization regulon repressor / proline dehydrogenase / delta 1-pyrroline-5-carboxylate dehydrogenase: AAX09_05080.
(2) (S)-1-Pyrroline-5-carboxylate <=> L-Glutamate 5-semialdehyde. L-Glutamate 5-semialdehyde <=> (S)-1-Pyrroline-5-carboxylate + H2O (R03314). Non-enzymatic.
(3) L-Glutamate 5-semialdehyde <=> L-Glutamate. L-Glutamate 5-semialdehyde + NADP+ + H2O <=> L-Glutamate + NADPH + H+ (R13148, EC 1.2.1.88). Catalysed by RHH-type transcriptional regulator, proline utilization regulon repressor / proline dehydrogenase / delta 1-pyrroline-5-carboxylate dehydrogenase: AAX09_05080.

Reaction sequence 41 (genes listed for only part of it):
(1) Palmitoyl-CoA <=> trans-Hexadec-2-enoyl-CoA. Reaction R01279. No gene is listed for this step.
(2) trans-Hexadec-2-enoyl-CoA <=> (S)-3-Hydroxyhexadecanoyl-CoA. (S)-3-Hydroxyhexadecanoyl-CoA <=> trans-Hexadec-2-enoyl-CoA + H2O (R04738, EC 4.2.1.17). Catalysed by 3-hydroxyacyl-CoA dehydrogenase / enoyl-CoA hydratase / 3-hydroxybutyryl-CoA epimerase / enoyl-CoA isomerase: fadB (AAX09_00425).
(3) (S)-3-Hydroxyhexadecanoyl-CoA <=> 3-Oxopalmitoyl-CoA. (S)-3-Hydroxyhexadecanoyl-CoA + NAD+ <=> 3-Oxopalmitoyl-CoA + NADH + H+ (R04737, EC 1.1.1.35). Catalysed by 3-hydroxyacyl-CoA dehydrogenase / enoyl-CoA hydratase / 3-hydroxybutyryl-CoA epimerase / enoyl-CoA isomerase: fadB.
(4) 3-Oxopalmitoyl-CoA <=> Tetradecanoyl-CoA + Acetyl-CoA. Tetradecanoyl-CoA + Acetyl-CoA <=> CoA + 3-Oxopalmitoyl-CoA (R03991, EC 2.3.1.16). Catalysed by acetyl-CoA acyltransferase: fadA (AAX09_00430).
(5) Tetradecanoyl-CoA <=> trans-Tetradec-2-enoyl-CoA. Reaction R03990. No gene is listed for this step.
(6) trans-Tetradec-2-enoyl-CoA <=> (S)-3-Hydroxytetradecanoyl-CoA. (S)-3-Hydroxytetradecanoyl-CoA <=> trans-Tetradec-2-enoyl-CoA + H2O (R04740, EC 4.2.1.17). Catalysed by 3-hydroxyacyl-CoA dehydrogenase / enoyl-CoA hydratase / 3-hydroxybutyryl-CoA epimerase / enoyl-CoA isomerase: fadB.
(7) (S)-3-Hydroxytetradecanoyl-CoA <=> 3-Oxotetradecanoyl-CoA. (S)-3-Hydroxytetradecanoyl-CoA + NAD+ <=> 3-Oxotetradecanoyl-CoA + NADH (R04739, EC 1.1.1.35). Catalysed by 3-hydroxyacyl-CoA dehydrogenase / enoyl-CoA hydratase / 3-hydroxybutyryl-CoA epimerase / enoyl-CoA isomerase: fadB.
(8) 3-Oxotetradecanoyl-CoA <=> Lauroyl-CoA + Acetyl-CoA. Lauroyl-CoA + Acetyl-CoA <=> CoA + 3-Oxotetradecanoyl-CoA (R03858, EC 2.3.1.16). Catalysed by acetyl-CoA acyltransferase: fadA.
(9) Lauroyl-CoA <=> 2-trans-Dodecenoyl-CoA. Reaction R03857. No gene is listed for this step.
(10) 2-trans-Dodecenoyl-CoA <=> (S)-3-Hydroxydodecanoyl-CoA. (S)-3-Hydroxydodecanoyl-CoA <=> 2-trans-Dodecenoyl-CoA + H2O (R04170, EC 4.2.1.17). Catalysed by 3-hydroxyacyl-CoA dehydrogenase / enoyl-CoA hydratase / 3-hydroxybutyryl-CoA epimerase / enoyl-CoA isomerase: fadB.
(11) (S)-3-Hydroxydodecanoyl-CoA <=> 3-Oxododecanoyl-CoA. (S)-3-Hydroxydodecanoyl-CoA + NAD+ <=> 3-Oxododecanoyl-CoA + NADH + H+ (R04741, EC 1.1.1.35). Catalysed by 3-hydroxyacyl-CoA dehydrogenase / enoyl-CoA hydratase / 3-hydroxybutyryl-CoA epimerase / enoyl-CoA isomerase: fadB.
(12) 3-Oxododecanoyl-CoA <=> Decanoyl-CoA + Acetyl-CoA. Decanoyl-CoA + Acetyl-CoA <=> CoA + 3-Oxododecanoyl-CoA (R04742, EC 2.3.1.16). Catalysed by acetyl-CoA acyltransferase: fadA.
(13) Decanoyl-CoA <=> trans-Dec-2-enoyl-CoA. Reaction R04754. No gene is listed for this step.
(14) trans-Dec-2-enoyl-CoA <=> (S)-Hydroxydecanoyl-CoA. (S)-Hydroxydecanoyl-CoA <=> trans-Dec-2-enoyl-CoA + H2O (R04744, EC 4.2.1.17). Catalysed by 3-hydroxyacyl-CoA dehydrogenase / enoyl-CoA hydratase / 3-hydroxybutyryl-CoA epimerase / enoyl-CoA isomerase: fadB.
(15) (S)-Hydroxydecanoyl-CoA <=> 3-Oxodecanoyl-CoA. Reaction R04743. No gene is listed for this step.
(16) 3-Oxodecanoyl-CoA <=> Octanoyl-CoA + Acetyl-CoA. Octanoyl-CoA + Acetyl-CoA <=> CoA + 3-Oxodecanoyl-CoA (R03778, EC 2.3.1.16). Catalysed by acetyl-CoA acyltransferase: fadA.
(17) Octanoyl-CoA <=> trans-Oct-2-enoyl-CoA. Reaction R03777. No gene is listed for this step.
(18) trans-Oct-2-enoyl-CoA <=> (S)-3-Hydroxyoctanoyl-CoA. (S)-3-Hydroxyoctanoyl-CoA <=> trans-Oct-2-enoyl-CoA + H2O (R04746, EC 4.2.1.17). Catalysed by 3-hydroxyacyl-CoA dehydrogenase / enoyl-CoA hydratase / 3-hydroxybutyryl-CoA epimerase / enoyl-CoA isomerase: fadB.
(19) (S)-3-Hydroxyoctanoyl-CoA <=> 3-Oxooctanoyl-CoA. (S)-3-Hydroxyoctanoyl-CoA + NAD+ <=> 3-Oxooctanoyl-CoA + NADH + H+ (R04745, EC 1.1.1.35). Catalysed by 3-hydroxyacyl-CoA dehydrogenase / enoyl-CoA hydratase / 3-hydroxybutyryl-CoA epimerase / enoyl-CoA isomerase: fadB.
(20) 3-Oxooctanoyl-CoA <=> Hexanoyl-CoA + Acetyl-CoA. Hexanoyl-CoA + Acetyl-CoA <=> CoA + 3-Oxooctanoyl-CoA (R04747, EC 2.3.1.16). Catalysed by acetyl-CoA acyltransferase: fadA.
(21) Hexanoyl-CoA <=> trans-Hex-2-enoyl-CoA. Reaction R04751. No gene is listed for this step.
(22) trans-Hex-2-enoyl-CoA <=> (S)-Hydroxyhexanoyl-CoA. (S)-Hydroxyhexanoyl-CoA <=> trans-Hex-2-enoyl-CoA + H2O (R04749, EC 4.2.1.17). Catalysed by 3-hydroxyacyl-CoA dehydrogenase / enoyl-CoA hydratase / 3-hydroxybutyryl-CoA epimerase / enoyl-CoA isomerase: fadB.
(23) (S)-Hydroxyhexanoyl-CoA <=> 3-Oxohexanoyl-CoA. (S)-Hydroxyhexanoyl-CoA + NAD+ <=> 3-Oxohexanoyl-CoA + NADH + H+ (R04748, EC 1.1.1.35). Catalysed by 3-hydroxyacyl-CoA dehydrogenase / enoyl-CoA hydratase / 3-hydroxybutyryl-CoA epimerase / enoyl-CoA isomerase: fadB.
(24) 3-Oxohexanoyl-CoA <=> Butanoyl-CoA + Acetyl-CoA. Acetyl-CoA + Butanoyl-CoA <=> CoA + 3-Oxohexanoyl-CoA (R01177, EC 2.3.1.16, 2.3.1.9). Catalysed by acetyl-CoA C-acetyltransferase: AAX09_03255, AAX09_09235; acetyl-CoA acyltransferase: fadA.
(25) Butanoyl-CoA <=> Crotonoyl-CoA. Reaction R01175. No gene is listed for this step.
(26) Crotonoyl-CoA <=> (S)-3-Hydroxybutanoyl-CoA. (S)-3-Hydroxybutanoyl-CoA <=> Crotonoyl-CoA + H2O (R03026, EC 4.2.1.17). Catalysed by 3-hydroxyacyl-CoA dehydrogenase / enoyl-CoA hydratase / 3-hydroxybutyryl-CoA epimerase / enoyl-CoA isomerase: fadB.
(27) (S)-3-Hydroxybutanoyl-CoA <=> Acetoacetyl-CoA. (S)-3-Hydroxybutanoyl-CoA + NAD+ <=> Acetoacetyl-CoA + NADH + H+ (R01975, EC 1.1.1.35). Catalysed by 3-hydroxyacyl-CoA dehydrogenase / enoyl-CoA hydratase / 3-hydroxybutyryl-CoA epimerase / enoyl-CoA isomerase: fadB.
(28) Acetoacetyl-CoA <=> Acetyl-CoA. 2 Acetyl-CoA <=> CoA + Acetoacetyl-CoA (R00238, EC 2.3.1.16, 2.3.1.9). Catalysed by acetyl-CoA C-acetyltransferase: AAX09_03255, AAX09_09235; acetyl-CoA acyltransferase: fadA.

Reaction sequence 42 (genes listed for only part of it):
(1) GTP <=> Formamidopyrimidine nucleoside triphosphate. Reaction R00428 (AAX09_05390), as in step 1 of reaction sequence 9.
(2) Formamidopyrimidine nucleoside triphosphate <=> 2,5-Diaminopyrimidine nucleoside triphosphate. Reaction R05046 (AAX09_05390), as in step 2 of reaction sequence 9.
(3) 2,5-Diaminopyrimidine nucleoside triphosphate <=> 2,5-Diamino-6-(5'-triphosphoryl-3',4'-trihydroxy-2'-oxopentyl)-amino-4-oxopyrimidine. Reaction R05048 (AAX09_05390), as in step 3 of reaction sequence 9.
(4) 2,5-Diamino-6-(5'-triphosphoryl-3',4'-trihydroxy-2'-oxopentyl)-amino-4-oxopyrimidine <=> 7,8-Dihydroneopterin 3'-triphosphate. Reaction R04639 (AAX09_05390), as in step 4 of reaction sequence 9.
(5) 7,8-Dihydroneopterin 3'-triphosphate <=> Dihydroneopterin phosphate. Reaction R04638. No gene is listed for this step.
(6) Dihydroneopterin phosphate <=> 7,8-Dihydroneopterin. Reaction R04621. No gene is listed for this step.
(7) 7,8-Dihydroneopterin <=> 6-(Hydroxymethyl)-7,8-dihydropterin. 7,8-Dihydroneopterin <=> Glycolaldehyde + 6-(Hydroxymethyl)-7,8-dihydropterin (R03504, EC 4.1.2.25). Catalysed by 7,8-dihydroneopterin aldolase/epimerase/oxygenase: AAX09_04275.

Name of this pathway: Metabolic pathways - Moraxella bovoculi
KEGG pathway mbl01100
